Model Exported from COBRA Toolbox (emilpaulitz/PCM): MetaCyc:UTP and CTP de novo biosynthesis
Organism: an organism or community that the file does not name
3 reactions and 2 genes.

1. ATP:UDP phosphotransferase, EC 2.7.4.6
   Adenosine 5-triphosphate + Uridine diphosphate => Adenosine 5-diphosphate + Uridine triphosphate  (chloroplast)
   Genes: ATYo_0_5G61860

2. ATP:UMP phosphotransferase (reversible)
   Adenosine 5-diphosphate + Uridine diphosphate => Adenosine 5-triphosphate + Uridine 5-phosphate  (chloroplast)
   Genes: ATYo_0_3G27840

3. ATP:UMP phosphotransferase
   Adenosine 5-triphosphate + Uridine 5-phosphate => Adenosine 5-diphosphate + Uridine diphosphate  (chloroplast)
   Genes: ATYo_0_3G27840